ModelinRefCondition_cgly_c (bgoli/cbmpy-dev): Porphyrin and chlorophyll metabolism
Organism: an organism or community that the file does not name
19 reactions.
The model file names no subsystems; reactions are grouped by the subsystem or pathway that their identifiers have in BiGG, VMH, KEGG or MetaCyc, so a group may be only a fragment of its pathway.

1. precorrin-6A reductase, EC 1.3.1.54
   H+ + Nicotinamide adenine dinucleotide phosphate - reduced + Precorrin 6A -> Nicotinamide adenine dinucleotide phosphate + Precorrin 6B  (cytosol)

2. precorrin-6Y C5,15-methyltransferase (decarboxylating), EC 2.1.1.132
   2 S-Adenosyl-L-methionine + Precorrin 6B -> 2 H+ + CO2 + 2 S-Adenosyl-L-homocysteine + Precorrin 8  (cytosol)

3. Hydrogenobyrinate  <=> Hydrogenobyrinate a,c diamide
   2 ATP + H2O + 2 L-Glutamine + Reduced ferredoxin + Hydrogenobyrinate -> 2 ADP + H+ + Diphosphate + 2 L-Glutamate + Oxidized ferredoxin + Hydrogenobyrinate a,c diamide  (cytosol)

4. chlorophyll a synthase, EC 2.5.1.62
   H+ + Chlorophyllide a + Phytyl diphosphate -> Diphosphate + Chlorophyll a  (cytosol)

5. precorrin-2 C20-methyltransferase, EC 2.1.1.130
   S-Adenosyl-L-methionine + dihydrosirohydrochlorin -> H+ + S-Adenosyl-L-homocysteine + Precorrin 3 A  (cytosol)

6. Precorrin 3A + Oxygen <=> Precorrin 3B
   H+ + 0.5 O2 + Precorrin 3 A -> Precorrin 3B  (cytosol)

7. precorrin-3B C17-methyltransferase, EC 2.1.1.131
   S-Adenosyl-L-methionine + Precorrin 3B -> 3 H+ + S-Adenosyl-L-homocysteine + Precorrin 4  (cytosol)

8. precorrin-4 C11-methyltransferase, EC 2.1.1.133
   S-Adenosyl-L-methionine + Precorrin 4 -> H+ + S-Adenosyl-L-homocysteine + Precorrin 5  (cytosol)

9. cob(I)yrinic acid a,c-diamide adenosyltransferase, EC 2.5.1.17
   ATP + H+ + Cob(I)yrinate a,c diamide -> Adenosyl cobyrinate diamide + Inorganic triphosphate  (cytosol)

10. uroporphyrinogen decarboxylase (uroporphyrinogen I), EC 4.1.1.37
   4 H+ + Uroporphyrinogen I -> 4 CO2 + Coproporphyrinogen I  (cytosol)

11. Mg-protoporphyrin IX magnesium-lyase, EC 6.6.1.1
   ATP + H2O + Protoporphyrin + magnesium <-> ADP + 3 H+ + Phosphate + Magnesium protoporphyrin  (cytosol)

12. S-adenosyl-L-methionine_magnesium-protoporphyrin-IX O-methyltransferase, EC 2.1.1.11
   S-Adenosyl-L-methionine + Magnesium protoporphyrin -> S-Adenosyl-L-homocysteine + Magnesium protoporphyrin monomethyl ester  (cytosol)

13. magnesium-protoporphyrin-IX 13-monomethyl ester,NADPH_h2o oxidoreductase (hydroxylating)
   H2O + Nicotinamide adenine dinucleotide phosphate + Magnesium protoporphyrin monomethyl ester -> H+ + Nicotinamide adenine dinucleotide phosphate - reduced + 13(1)-Hydroxy-magnesium-protoporphyrin IX 13-monomethyl ester  (cytosol)

14. magnesium-protoporphyrin-IX 13-monomethyl ester,NADPH_oxygen oxidoreductase (hydroxylating), EC 1.14.13.81
   H+ + O2 + Nicotinamide adenine dinucleotide phosphate - reduced + 13(1)-Hydroxy-magnesium-protoporphyrin IX 13-monomethyl ester -> 2 H2O + Nicotinamide adenine dinucleotide phosphate + 13(1)-Oxo-magnesium-protoporphyrin IX 13-monomethyl ester  (cytosol)

15. magnesium-protoporphyrin-IX 13-monomethyl ester NADPH_oxygen oxidoreductase (hydroxylating), EC 1.14.13.81
   H+ + O2 + Nicotinamide adenine dinucleotide phosphate - reduced + 13(1)-Oxo-magnesium-protoporphyrin IX 13-monomethyl ester -> 2 H2O + Nicotinamide adenine dinucleotide phosphate + Divinylprotochlorophyllide  (cytosol)

16. divinyl protochlorophyllide a 8-vinyl-reductase, EC 1.3.1.75
   H+ + Nicotinamide adenine dinucleotide phosphate - reduced + Divinylprotochlorophyllide -> Nicotinamide adenine dinucleotide phosphate + Protochlorophyllide  (cytosol)

17. magnesium-protoporphyrin-IX 13-monomethyl ester,NADPH
   Nicotinamide adenine dinucleotide phosphate + 13(1)-Oxo-magnesium-protoporphyrin IX 13-monomethyl ester -> H+ + Nicotinamide adenine dinucleotide phosphate - reduced + Divinylprotochlorophyllide  (cytosol)

18. magnesium-protoporphyrin-IX 13-monomethyl ester,NADPH
   Nicotinamide adenine dinucleotide phosphate + 13(1)-Hydroxy-magnesium-protoporphyrin IX 13-monomethyl ester -> H+ + Nicotinamide adenine dinucleotide phosphate - reduced + 13(1)-Oxo-magnesium-protoporphyrin IX 13-monomethyl ester  (cytosol)

19. magnesium-protoporphyrin-IX 13-monomethyl ester,NADPH_oxygen oxidoreductase (hydroxylating), EC 1.14.13.81
   H+ + O2 + Nicotinamide adenine dinucleotide phosphate - reduced + Magnesium protoporphyrin monomethyl ester -> H2O + Nicotinamide adenine dinucleotide phosphate + 13(1)-Hydroxy-magnesium-protoporphyrin IX 13-monomethyl ester  (cytosol)